Fructose and mannose metabolism in an organism or community that the file does not name
Subsystem of 435590.9.PATRIC.KEGGprot.bhi (csbl/cdifficile_diet_interactions), a genome-scale metabolic model of an organism or community that the file does not name. It holds 18 reactions and 33 genes.
The model file names no subsystems; reactions are grouped by the subsystem or pathway that their identifiers have in BiGG, VMH, KEGG or MetaCyc, so a group may be only a fragment of its pathway.
Identifiers like bvu:BVU_1894 are KEGG genes, often of other species, which seem to stand in for this genome's matching genes.

1. D-Fructose 1-phosphate D-glyceraldehyde-3-phosphate-lyase, EC 4.1.2.13
   D-fructose-1-phosphate ⇌ D-Glyceraldehyde + Glycerone-phosphate  (cytosol)
   Genes: bvu:BVU_1894 or bvu:BVU_1671 or bvu:BVU_3516

2. L-Rhamnulose-1-phosphate lactaldehyde-lyase, EC 4.1.2.19
   L-Rhamnulose 1-phosphate ⇌ Glycerone-phosphate + L-Lactaldehyde  (cytosol)
   Genes: bvu:BVU_0598

3. alpha-D-Glucose aldose-ketose-isomerase, EC 5.3.1.5
   ALPHA-D-GLUCOSE ⇌ D-Fructose  (cytosol)
   Genes: bvu:BVU_3953

4. ATP:D-fructose 6-phosphotransferase, EC 2.7.1.1, 2.7.1.4
   ATP + D-Fructose ⇌ 6-O-phosphonato-beta-D-fructofuranose + ADP + H+  (cytosol)
   Genes: bvu:BVU_1272 or bvu:BVU_1665 or bme:BMEI1779

5. Diphosphate:Beta-D-Fructose-6-Phosphate 1-Phosphotransferase, EC 2.7.1.90
   PPi + 6-O-phosphonato-beta-D-fructofuranose ⇌ Phosphate + H+ + 1,6-di-O-phosphonato-beta-D-fructofuranose  (cytosol)
   Genes: bvu:BVU_1040 or pje:CRM71_10095

6. D-mannose-6-phosphate aldose-ketose-isomerase, EC 5.3.1.8
   D-mannose-6-phosphate ⇌ 6-O-phosphonato-beta-D-fructofuranose  (cytosol)
   Genes: bvu:BVU_1703

7. beta-D-Fructan fructohydrolase, EC 3.2.1.80
   Levan + H2O ⇌ D-Fructose  (cytosol)
   Genes: bvu:BVU_1663 or marf:CJ739_2575

8. D-Glucitol:NAD+ 2-oxidoreductase, EC 1.1.1.124, 1.1.1.138, 1.1.1.14
   NAD + Sorbitol ⇌ NADH + H+ + D-Fructose  (cytosol)
   Genes: phx:KGNDJEFE_01764

9. D-Allose-6-Phosphate Aldose-Ketose-Isomerase, EC 5.3.1.-
   D-Allose 6-phosphate ⇌ Allulose 6-phosphate  (cytosol)
   Genes: bvu:BVU_2317 or pcay:FRD00_24375

10. Mannose-1-Phosphate Guanylyltransferase, EC 2.7.7.13
   GTP + D-Mannose1-phosphate → PPi + GDP-mannose  (cytosol)
   Genes: bvu:BVU_1435 or pbt:ING2E5B_2382 or bvu:BVU_2650 or ful:C4N20_04100 or bvu:BVU_3947 or cpas:Clopa_3785

11. GDP-D-mannose 4,6-dehydratase, EC 4.2.1.47
   GDP-mannose → H2O + GDP-4-dehydro-D-rhamnose  (cytosol)
   Genes: bvu:BVU_3946 or hty:BN2458_PEG0800 or bvu:BVU_2652

12. GDP-L-fucose synthase, EC 1.1.1.271
   GDP-4-dehydro-D-rhamnose + NADPH + H+ ⇌ GDP-L-fucose + NADP  (cytosol)
   Genes: bvu:BVU_3945 or bvu:BVU_2651

13. L-Rhamnose ketol-isomerase, EC 5.3.1.14
   alpha-L-Rhamnose ⇌ L-Rhamnulose  (cytosol)
   Genes: bvu:BVU_0596

14. ATP:L-rhamnulose 1-phosphotransferase, EC 2.7.1.5
   ATP + L-Rhamnulose ⇌ ADP + H+ + L-Rhamnulose 1-phosphate  (cytosol)
   Genes: bvu:BVU_0595

15. ATP:6-deoxy-L-galactose 1-phosphotransferase, EC 2.7.1.52
   L-Fucose + ATP ⇌ L-Fucose 1-phosphate + ADP + H+  (cytosol)
   Genes: sus:Acid_0569

16. D-Mannose 6-phosphate 1,6-phosphomutase, EC 5.4.2.8
   D-Mannose1-phosphate ⇌ D-mannose-6-phosphate  (cytosol)
   Genes: bvu:BVU_0046

17. L-fucose:NAD+ 1-oxidoreductase, EC 1.1.1.122
   NAD + L-Fucose ⇌ L-Fucono-1,5-lactone + NADH + H+  (cytosol)
   Genes: sof:NCTC11214_00914

18. L-Fucose Aldose-Ketose-Isomerase, EC 5.3.1.25, 5.3.1.3
   L-Fucose ⇌ L-Fuculose  (cytosol)
   Genes: bvu:BVU_1373

Genes: bvu:BVU_1272, bvu:BVU_1665, bme:BMEI1779, bvu:BVU_1894, bvu:BVU_1671, bvu:BVU_3516, bvu:BVU_3945, bvu:BVU_2651, bvu:BVU_3953, bvu:BVU_2317, pcay:FRD00_24375, bvu:BVU_1435, pbt:ING2E5B_2382, bvu:BVU_2650, ful:C4N20_04100, bvu:BVU_3947, cpas:Clopa_3785, bvu:BVU_0598, bvu:BVU_1040, pje:CRM71_10095, bvu:BVU_1703, bvu:BVU_0596, sus:Acid_0569, bvu:BVU_1663, marf:CJ739_2575, bvu:BVU_0046, sof:NCTC11214_00914, phx:KGNDJEFE_01764, bvu:BVU_0595, bvu:BVU_3946, hty:BN2458_PEG0800, bvu:BVU_2652, bvu:BVU_1373